One subsystem of Roseibacterium-elongatum (paromita98/RECONSTRUCTION-OF-GENOME-SCALE-METABOLIC-MODEL), a genome-scale metabolic model of Roseicyclus elongatus: 21 reactions and 3 genes.

1. D-Ribose 1,5-phosphomutase, EC 5.4.2.2, 2.7.5.1
   Ribose 1-phosphate <-> ribose-5-phosphate  (cytosol)
   Genes: NZ_CP004372_1_2192197_2190839 or NZ_CP004372_1_3513180_3512005

2. ATP:beta-D-glucose 6-phosphotransferase, EC 2.7.1.1, 2.7.1.2
   beta-D-Glucose + ATP -> H+ + ADP + beta-D-Glucose 6-phosphate  (cytosol)

3. alpha-D-glucose 1,6-phosphomutase, EC 5.4.2.2, 2.7.5.1
   Glucose-1-phosphate <-> beta-D-Glucose 6-phosphate  (cytosol)
   Genes: NZ_CP004372_1_2192197_2190839

4. alpha-D-Hexose 1-phosphate 1,6-phosphomutase, EC 5.4.2.2, 2.7.5.1
   alpha-D-Hexose 1-phosphate <-> alpha-D-Hexose 6-phosphate  (cytosol)
   Genes: NZ_CP004372_1_2192197_2190839

5. 1,4-alpha-D-Glucan:orthophosphate alpha-D-glucosyltransferase, EC 2.4.1.1
   Phosphate + Starch -> Glucose-1-phosphate + Amylose  (cytosol)
   Genes: NZ_CP004372_1_2122445_2124262

6. alpha-D-Glucose 1-phosphate 1,6-phosphomutase, EC 5.4.2.2, 2.7.5.1
   Glucose-1-phosphate <-> D-glucose-6-phosphate  (cytosol)
   Genes: NZ_CP004372_1_2192197_2190839

7. glycogen phosphorylase, EC 2.4.1.1
   Phosphate + branching glycogen <-> Glucose-1-phosphate + glycogen(n-1)branch  (cytosol)
   Genes: NZ_CP004372_1_2122445_2124262

8. Amylomaltase (maltotriose), EC 2.4.1.25, 2.4.1.3
   Maltose + Amylotriose <-> D-Glucose + Maltotetraose  (cytosol)

9. ATP:D-glucose 6-phosphotransferase, EC 2.7.1.1, 2.7.1.2
   D-Glucose + ATP -> H+ + ADP + D-glucose-6-phosphate  (cytosol)

10. Amylomaltase (maltotetraose), EC 2.4.1.25, 2.4.1.3
   Maltose + Maltotetraose <-> D-Glucose + Maltopentaose  (cytosol)

11. Amylomaltase (maltopentaose), EC 2.4.1.25, 2.4.1.3
   Maltose + Maltopentaose <-> D-Glucose + Maltohexaose  (cytosol)

12. Amylomaltase (maltohexaose), EC 2.4.1.25, 2.4.1.3
   Maltose + Maltohexaose <-> D-Glucose + Maltoheptaose  (cytosol)

13. D-Ribose 1,5-phosphomutase, EC 5.4.2.2, 2.7.5.1
   Ribose 1-phosphate <-> alpha-D-Ribose 5-phosphate  (cytosol)
   Genes: NZ_CP004372_1_2192197_2190839 or NZ_CP004372_1_3513180_3512005

14. ATP:alpha-D-glucose 6-phosphotransferase, EC 2.7.1.1, 2.7.1.2
   ATP + ALPHA-D-GLUCOSE -> H+ + ADP + 6-O-phosphonato-alpha-D-glucopyranose  (cytosol)

15. R06185, EC 2.4.1.1
   Phosphate + Dextrin -> Glucose-1-phosphate + Amylose  (cytosol)
   Genes: NZ_CP004372_1_2122445_2124262

16. gamma-amylase (exo, acting on n=27 starch), EC 3.2.1.3
   26 H2O + starch (n=27, 3xalpha1-6, 23xalpha1-4)-e0 -> 27 D-Glucose  (extracellular space)

17. gamma-amylase (exo, acting on maltotridecaose), EC 3.2.1.3
   Maltotridecaose-e0 + 12 H2O -> 13 D-Glucose  (extracellular space)

18. gamma-amylase (exo, acting on Maltoundecaose), EC 3.2.1.3
   10 H2O + Maltoundecaose-e0 -> 11 D-Glucose  (extracellular space)

19. gamma-amylase (exo, acting on Maltooctaose), EC 3.2.1.3
   7 H2O + Maltooctaose-e0 -> 8 D-Glucose  (extracellular space)

20. gamma-amylase (exo, acting on Maltohexaose), EC 3.2.1.3
   5 H2O + Maltohexaose-e0 -> 6 D-Glucose  (extracellular space)

21. gamma-amylase (exo, acting on n=19 starch), EC 3.2.1.3
   18 H2O + starch (n=19, 3xalpha1-6, 15xalpha1-4)-e0 -> 19 D-Glucose  (extracellular space)

Genes: NZ_CP004372_1_2192197_2190839, NZ_CP004372_1_3513180_3512005, NZ_CP004372_1_2122445_2124262

Subsystem: glycogen degradation II